One subsystem of iPSC_DA (opencobra/cobratoolbox), a genome-scale metabolic model of Homo sapiens: 16 reactions and 21 genes.

1. 3-Sulfino-Alanine Transaminase (Irreversible), Mitochondrial, EC 2.6.1.1
   H+ + 2-Oxoglutarate + 3-Sulfino-L-Alanine -> L-Glutamate + 3-Sulfinopyruvate  (mitochondrion)
   Genes: GOT2

2. 3-Sulfinopyruvate Hydrolase (Spotaneous Reaction), Mitochondrial, EC 3.13.1
   H2O + 3-Sulfinopyruvate -> H+ + Pyruvate + Sulfite  (mitochondrion)

3. Sulfite Oxidase, EC 1.8.2.1
   H2O [cytosol] + Sulfite [cytosol] + 2 Ferricytochrome C [mitochondrion] -> 2 H+ [cytosol] + 2 Ferrocytochrome C [mitochondrion] + Sulfate [cytosol]
   Genes: SUOX

4. 5- (Methylthio)-2, 3-Dioxopentyl-Phosphate Phosphohydrolase (Isomerizing)
   H2O + 2,3-Diketo-5-Methylthio-1-Phosphopentane -> Orthophosphate + 1,2-Dihydroxy-5-(Methylthio)Pent-1-En-3-One  (cytosol)
   Genes: ENOPH1

5. 1, 2-Dihydroxy-5- (Methylthio)Pent-1-En-3-One:Oxygen Oxidoreductase (Formate-Forming)
   Oxygen + 1,2-Dihydroxy-5-(Methylthio)Pent-1-En-3-One -> Formate + 2-Keto-4-Methylthiobutyrate  (cytosol)
   Genes: ADI1

6. 2-Keto-4-Methylthiobutyrate Transamination, Reversible
   L-Glutamate + 2-Keto-4-Methylthiobutyrate <-> 2-Oxoglutarate + L-Methionine  (cytosol)

7. Cysteine Transaminase, EC 2.6.1.1, 2.6.1.3
   2-Oxoglutarate + L-Cysteine <-> L-Glutamate + 3-Mercaptopyruvate  (cytosol)
   Genes: GOT1

8. 3-Mercaptopyruvate:Cyanide Sulfurtransferase
   H+ + Sulfite + 3-Mercaptopyruvate -> Pyruvate + Thiosulfate  (cytosol)
   Genes: MPST or TST

9. L-Cysteine L-Homocysteine-Lyase (Deaminating)
   H2O + L-Cysteine <-> Ammonium + H+ + Pyruvate + Hydrosulfide  (cytosol)
   Genes: CTH

10. L-Serine Hydro-Lyase (Adding Homocysteine)
   H+ + L-Serine + Hydrosulfide -> H2O + L-Cysteine  (cytosol)
   Genes: CBS or LOC102724560

11. NADPH:Coa-Glutathione Oxidoreductase, EC 1.8.1.10
   NADP+ + 2 L-Cysteine <-> H+ + NADPH + L-Cystine  (cytosol)
   Genes: TXNRD2 or TXNRD1

12. Methionine Adenosyltransferase, EC 2.5.1.6
   H2O + ATP + L-Methionine -> Orthophosphate + S-Adenosyl-L-Methionine + Diphosphate  (cytosol)
   Genes: (MAT1A) or (MAT2B and MAT2A) or (MAT2B and MAT2A)

13. Histamine N-Methyltransferase
   S-Adenosyl-L-Methionine + 5,6,7,8-Tetrahydrofolate -> S-Adenosyl-L-Homocysteine + 5-Methyltetrahydrofolate  (cytosol)
   Genes: HNMT

14. Methionine Synthase, EC 2.1.1.13
   5-Methyltetrahydrofolate + L-Homocysteine -> H+ + L-Methionine + 5,6,7,8-Tetrahydrofolate  (cytosol)
   Genes: MTR

15. Adenosylhomocysteinase
   H2O + S-Adenosyl-L-Homocysteine <-> Adenosine + L-Homocysteine  (cytosol)
   Genes: (AHCY) or (AHCYL1) or (AHCYL1)

16. S-Adenosyl-L-Methionine:Sarcosine N-Methyltransferase
   H+ + S-Adenosyl-L-Homocysteine + N,N-Dimethylglycine -> S-Adenosyl-L-Methionine + Sarcosine  (cytosol)
   Genes: SARDH or DMGDH

Genes: GOT2, GOT1, MAT1A, MAT2B, MAT2A, MTR, SUOX, TXNRD2, TXNRD1, CTH, CBS, LOC102724560, MPST, TST, AHCY, AHCYL1, HNMT, SARDH, DMGDH, ENOPH1, ADI1

Subsystem: Methionine and cysteine metabolism